model_tgondii_dss (BioSystemsUM/merlinv4_paper): Cyanoamino acid metabolism
Organism: Toxoplasma gondii ME49
7 reactions and 6 genes.

- Mandelonitrile ⇌ Hydrogen cyanide + Benzaldehyde in the inside. Mandelonitrile <=> Hydrogen cyanide + Benzaldehyde (EC 4.1.2.10), encoded by TGME49_213340 or TGME49_253120 or TGME49_244850.
- (E)-Phenylacetaldoxime ⇌ (Z)-Phenylacetaldehyde oxime in the inside. (E)-Phenylacetaldoxime <=> (Z)-Phenylacetaldehyde oxime (EC 1.14.14.44), no gene assigned.
- (E)-2-Methylpropanal oxime ⇌ (Z)-2-Methylpropanal oxime in the inside. (E)-2-Methylpropanal oxime <=> (Z)-2-Methylpropanal oxime (EC 1.14.14.41), no gene assigned.
- H2O + Glycine + 5,10-Methylenetetrahydrofolate ⇌ L-Serine + Tetrahydrofolate in the inside. 5,10-Methylenetetrahydrofolate + Glycine + H2O <=> Tetrahydrofolate + L-Serine (EC 2.1.2.1), encoded by TGME49_234190.
- (E)-2-Methylbutanal oxime ⇌ (Z)-2-Methylbutanal oxime in the inside. (E)-2-Methylbutanal oxime <=> (Z)-2-Methylbutanal oxime (EC 1.14.14.41), no gene assigned.
- L-Aspartate + Ammonia + ATP ⇌ Diphosphate + L-Asparagine + AMP in the inside. ATP + L-Aspartate + Ammonia <=> AMP + Diphosphate + L-Asparagine (EC 6.3.1.1, 6.3.5.4), encoded by TGME49_253430.
- H2O + L-Asparagine ⇌ L-Aspartate + Ammonia in the inside. L-Asparagine + H2O <=> L-Aspartate + Ammonia (EC 3.5.5.4, 3.5.1.1, 3.5.1.38), encoded by TGME49_288740.

Genes: TGME49_253430, TGME49_213340, TGME49_253120, TGME49_244850, TGME49_288740, TGME49_234190